One subsystem of AGORA2 Staphylococcus aureus M0351, a genome-scale metabolic model of Staphylococcus aureus M0351, version 2.01: 11 reactions and 10 genes.

1. acyl-carrier protein synthase, EC 2.7.8.7
   apoprotein + CoA => acyl carrier protein + H+ + adenosine 3,5-bismonophosphate(4-)  (cytosol)
   Genes: UGW_RS14295
   MetaNetX MNXR81542

2. 3-methyl-2-oxobutanoate hydroxymethyltransferase, EC 2.1.2.11
   3-methyl-2-oxobutanoate + H2O + 5,10-Methylenetetrahydrofolate => 2-Dehydropantoate + 5,6,7,8-Tetrahydrofolate  (cytosol)
   Genes: 1158524.3.2546.peg
   MetaNetX MNXR3626

3. 2-dehydropantoate 2-reductase, EC 1.1.1.169
   2-Dehydropantoate + H+ + NADPH => NADP+ + (R)-Pantoate  (cytosol)
   Genes: 1158524.3.2391.peg or 1158524.3.2547.peg

4. pantothenate synthase, EC 6.3.2.1
   beta-alanine + ATP + (R)-Pantoate => AMP + H+ + (R)-Pantothenate + Diphosphate  (cytosol)
   Genes: 1158524.3.2545.peg
   MetaNetX MNXR4088

5. Pantothenate Kinase, EC 2.7.1.33
   ATP + (R)-Pantothenate => D-4-Phosphopantothenate + ADP + H+  (cytosol)
   Genes: 1158524.3.2082_8.peg
   Rhea 16376; KEGG R03018; MetaNetX MNXR103050

6. Phosphopantothenate-Cysteine Ligase, EC 6.3.2.-, 6.3.2.5
   D-4-Phosphopantothenate + ATP + L-cysteine => N-((R)-4-Phosphopantothenoyl)-L-cysteine + AMP + H+ + Diphosphate  (cytosol)
   Genes: UGW_RS09880
   Rhea 25159; KEGG R04230; MetaNetX MNXR103120

7. Phosphopantothenoylcysteine Decarboxylase, EC 4.1.1.36
   N-((R)-4-Phosphopantothenoyl)-L-cysteine + H+ => CO2 + Pantetheine 4-phosphate  (cytosol)
   Genes: 1158524.3.1156.peg
   Rhea 16796; KEGG R03269; MetaNetX MNXR103098

8. Phosphopantetheine Adenylyltransferase (Ec 2.7.7.3)
   ATP + H+ + Pantetheine 4-phosphate => Dephospho-CoA + Diphosphate  (cytosol)
   Genes: 1158524.3.1066_15.peg
   MetaNetX MNXR4514

9. Dephospho Coenzyme A Kinase, EC 2.7.1.24
   ATP + Dephospho-CoA => ADP + CoA + H+  (cytosol)
   Genes: 1158524.3.1631_12.peg
   Rhea 18248; KEGG R00130; MetaNetX MNXR97762

10. ATP:Pantothenate 4-Phosphotransferase, EC 2.7.1.33
   ATP + pantetheine <=> ADP + H+ + Pantetheine 4-phosphate  (cytosol)
   Genes: 1158524.3.2082_8.peg
   MetaNetX MNXR5843

11. (R)-4-Phosphopantothenate:L-Cysteine Ligase Ec:6.3.2.5
   D-4-Phosphopantothenate + CTP + L-cysteine => N-((R)-4-Phosphopantothenoyl)-L-cysteine + CMP + H+ + Diphosphate  (cytosol)
   Genes: 1158524.3.1156.peg
   MetaNetX MNXR4400

Genes: UGW_RS14295, 1158524.3.1631_12.peg, 1158524.3.2391.peg, 1158524.3.2547.peg, 1158524.3.2546.peg, 1158524.3.2545.peg, 1158524.3.2082_8.peg, 1158524.3.1156.peg, UGW_RS09880, 1158524.3.1066_15.peg

Subsystem: CoA synthesis